Nitrogen metabolism in Achromobacter xylosoxidans
Subsystem of Achromobacter xylosoxidans GCA_016027035.1 (cristalzucsd/Achromobacter_xylosoxidans), a genome-scale metabolic model of Achromobacter xylosoxidans. It holds 17 reactions and 18 genes.
The model file names no subsystems; reactions are grouped by the subsystem or pathway that their identifiers have in BiGG, VMH, KEGG or MetaCyc, so a group may be only a fragment of its pathway.

- 2 O2 + 2 Nitric oxide + NADPH → H+ + NADP+ + 2 Nitrate in the cytoplasm. Nitric oxide dioxygenase (EC 1.14.12.17), encoded by G_QPR94026__46__1.
- H+ + NADH + Nitrate ⇌ NAD+ + H2O + Nitrite in the cytoplasm. Nitrate reductase (NADH) (EC 1.7.1.2), encoded by G_QPR96974__46__1 and G_QPR96974__46__1.
- 5 H+ + 3 NADPH + Nitrite ⇌ Ammonium + 3 NADP+ + 2 H2O in the cytoplasm. Nitrate reductase (NADH) (EC 1.7.1.4), encoded by G_QPR96976__46__1 and G_QPR96975__46__1.
- 2 O2 + 2 Nitric oxide + NADH → H+ + NAD+ + 2 Nitrate in the cytoplasm. Nitric oxide dioxygenase (EC 1.14.12.17), encoded by G_QPR94026__46__1.
- Phenethylamine + H2O + O2 → Ammonium + Phenylacetaldehyde + Hydrogen peroxide in the periplasm. Phenethylamine oxidase (EC 1.4.3.4, 1.4.3.22, 1.4.3.21, 1.4.3.6), no gene assigned.
- H2O [periplasm] + Nitrite [periplasm] + Ubiquinone-8 [cytoplasm] ⇌ Ubiquinol-8 [cytoplasm] + Nitrate [periplasm]. Nitrate reductase (Ubiquinol-8), no gene assigned.
- Ammonium + ATP + CO2 ⇌ 2 H+ + ADP + Carbamoyl phosphate in the cytoplasm. Carbamate kinase (EC 2.7.2.2), encoded by G_QPR98206__46__1.
- H2O + Allantoin → H+ + Allantoate in the cytoplasm. Allantoinase (EC 3.5.2.5), encoded by G_QPR96737__46__1.
- 2 H+ + H2O + Allantoate → Ammonium + S-ureidoglycine + CO2 in the cytoplasm. Allantoate amidinohydrolase, encoded by G_QPR98278__46__1.
- H2O + S-ureidoglycine → Ammonium + (-)-Ureidoglycolate in the cytoplasm. Ureidoglycine aminohydrolase, no gene assigned.
- 2 H+ + H2O + (-)-Ureidoglycolate → Glyoxylate + 2 Ammonium + CO2 in the cytoplasm. Ureidoglycolate hydrolase (EC 3.5.3.19, 3.5.1.116), no gene assigned.
- H2O + Formamide → Ammonium + Formate in the cytoplasm. Formamidase (EC 3.5.1.49), encoded by G_QPR92316__46__1.
- Urea + ATP + Bicarbonate ⇌ H+ + ADP + Phosphate + Allophanate in the cytoplasm. Urea carboxylase (EC 6.3.4.6), encoded by G_QPR97114__46__1.
- 3 H+ + H2O + Allophanate ⇌ 2 Ammonium + 2 CO2 in the cytoplasm. Allophanate hydrolase (EC 3.5.1.54), encoded by ((G_QPR95573__46__1 or G_QPR95822__46__1) and (G_QPR95821__46__1 or G_QPR95574__46__1)) or G_QPR97113__46__1.
- 3 H+ + Cyanate + Bicarbonate → Ammonium + 2 CO2 in the cytoplasm. Cyanate aminohydrolase (EC 4.2.1.104), encoded by G_QPR98116__46__1.
- Phosphate + Oxalureate → Oxamate + Carbamoyl phosphate in the cytoplasm. Oxamate transcarbamoylase (EC 2.1.3.5), encoded by G_QPR97656__46__1.
- H+ + 2 Nitric oxide + NADH → NAD+ + Nitrous oxide + H2O in the cytoplasm. NADH:flavorubredoxin oxidoreductase (EC 1.7.1.14), encoded by G_QPR93343__46__1 and G_QPR95458__46__1.

Genes: G_QPR94026__46__1, G_QPR95573__46__1, G_QPR95822__46__1, G_QPR95821__46__1, G_QPR95574__46__1, G_QPR97113__46__1, G_QPR98278__46__1, G_QPR98206__46__1, G_QPR96737__46__1, G_QPR92316__46__1, G_QPR97114__46__1, G_QPR98116__46__1, G_QPR96976__46__1, G_QPR96975__46__1, G_QPR97656__46__1, G_QPR93343__46__1, G_QPR95458__46__1, G_QPR96974__46__1